One subsystem of AGORA2 Salmonella enterica subsp enterica serovar Agona str 10 A 05, a genome-scale metabolic model of Salmonella enterica subsp enterica serovar Agona str 10 A 05, version 2.01: 3 reactions and 2 genes.

- Glycodeoxycholic Acid + Water => deoxycholic acid + Glycine + proton in the periplasm. Glycodeoxycholate hydrolysis by bile salt hydrolase (EC 3.5.1.24), periplasmatic, no gene assigned.
- 3alpha,7alpha,12alpha,24-Tetrahydroxy-5beta-cholestanoyl-CoA + Nicotinamide adenine dinucleotide <=> 3alpha,7alpha,12alpha-trihydroxy-24-oxo-5beta-cholestan-26-oyl-CoA(4-) + proton + Nicotinamide adenine dinucleotide - reduced in the cytosol. rxn03289, encoded by SA10_RS23805 or SA10_RS07600.
- Water + Taurodeoxycholic acid => deoxycholic acid + Taurine in the periplasm. Taurodeoxycholate hydrolysis by bile salt hydrolase (EC 3.5.1.24), periplasmatic, no gene assigned.

Genes: SA10_RS23805, SA10_RS07600

Subsystem: Bile acid metabolism